Organism: Pseudomonas aeruginosa PAO1
Source: PAMDB

Proteins
Glycerol-3-phosphate acyltransferase (plsB, PA3673); Phosphatidylserine decarboxylase proenzyme (psd, PA4957)

Metabolites
Coenzyme A; Phosphate; Dihydroxyacetone phosphate; L-Serine; Carbon dioxide; Water; NADP; NADPH; Pyrophosphate; DG(14:0/14:0/0:0); Hydrogen Ion; PE(14:0/14:0); Cytidine triphosphate; Cytidine monophosphate; PS(14:0/14:0); Glycerol 3-phosphate; Stearoyl-CoA; Ethanolamine

Pathway: phospholipid biosynthesis (CL(10:0(3-OH)/17:0cycw7c/14:0/14:0))